One subsystem of ModelinRefCondition_q8h2 (SystemsBioinformatics/cbmpy), a genome-scale metabolic model of an organism or community that the file does not name: 3 reactions.
The model file names no subsystems; reactions are grouped by the subsystem or pathway that their identifiers have in BiGG, VMH, KEGG or MetaCyc, so a group may be only a fragment of its pathway.

- H2O + FMN -> Phosphate + Riboflavin in the cytosol. acid phosphatase (FMN) (EC 3.1.3.102, 3.1.3.2), no gene assigned.
- 3 H2O + GTP -> 2 H+ + Diphosphate + Formate + 2,5-Diamino-6-hydroxy-4-(5'-phosphoribosylamino)-pyrimidine in the cytosol. GTP cyclohydrolase II, no gene assigned.
- H+ + H2O + 2,5-Diamino-6-hydroxy-4-(5'-phosphoribosylamino)-pyrimidine -> Ammonium + 5-Amino-6-(5'-phosphoribosylamino)uracil in the cytosol. diaminohydroxyphosphoribosylaminopyrimidine deaminase, no gene assigned.

Subsystem: Riboflavin metabolism